Brevundimonas-naejangsanensis (paromita98/RECONSTRUCTION-OF-GENOME-SCALE-METABOLIC-MODEL): menaquinol-7 biosynthesis
Organism: Brevundimonas naejangsanensis
3 reactions and 1 gene.

1. rxn04674 (rxn04674_c0), EC 2.1.1.163
   S-Adenosyl-L-methionine + Demethylphylloquinone → H+ + S-Adenosyl-homocysteine + Vitamin K1  (cytosol)
   Genes: NZ_CP032707_1_789288_788560

2. S-adenosylmethione:2-demthylmenaquinole methyltransferase (menaquinone 8) (rxn08130_c0), EC 2.1.1.163
   S-Adenosyl-L-methionine + 2-Demethylmenaquinol 8 → H+ + S-Adenosyl-homocysteine + Menaquinol 8  (cytosol)
   Genes: NZ_CP032707_1_789288_788560

3. RXN-9220 (rxn25456_c0), EC 2.1.1.163
   S-Adenosyl-L-methionine + 2-[(2E,6E,10E,14E,18E)-3,7,11,15,19,23-hexamethyltetracosa-2,6,10,14,18,22-hexaen-1-yl]naphthalene-1,4-diol → H+ + S-Adenosyl-homocysteine + Menaquinol6  (cytosol)
   Genes: NZ_CP032707_1_789288_788560